Alanine biosynthesis in Staphylococcus aureus subsp. aureus JH1
Subsystem of Staphylococcus_aureus_subsp._aureus_JH1_SEED_model (yw595/SEED), a genome-scale metabolic model of Staphylococcus aureus subsp. aureus JH1. It holds 3 reactions and 5 genes.

reaction | equation | compartment | EC | gene rule | PMID
rxn00903: L-Valine:2-oxoglutarate aminotransferase | 2-Oxoglutarate + L-Valine ⇌ L-Glutamate + 3-Methyl-2-oxobutanoate | cytosol | 2.6.1.6 | peg.2453 | -
rxn07292: L-cysteine:[ThiI] sulfurtransferase | L-Cysteine + C15811 ⇌ L-Alanine + C15812 | cytosol | 2.8.1.7 | (peg.1447) or (peg.316) or (peg.2525) | -
rxn00283: L-Alanine racemase | L-Alanine ⇌ D-Alanine | cytosol | 5.1.1.1 | peg.235 | -